Cardiolipin Biosynthesis CL(12:0/14:1(9Z)/14:1(9Z)/24:1(9Z)) (SMP0005806, PW006604)

Organism: Saccharomyces cerevisiae
Category: Metabolic

Summary:
The biosynthesis of cardiolipin (CL) begins in the endoplasmic reticulum. Glycerone phosphate interacts with an NADPH resulting in the release of NADP and glycerol 3-phosphate. Glycerol 3-phosphate reacts with glycerol-3-phosphate O-acyltransferase resulting in the release of 1-acyl-sn-glycerol 3-phosphate (lysophosphatidic acid or LysoPA). The resulting compound reacts with an acyl-CoA via lysophosphatidate acyltransferase, resulting in the release of a phosphatidic acid (PA or 1,2-diacyl-sn-glycerol 3-phosphate). Phosphatidic acid is transported to the mitochondrial outer membrane. Once in, it gets transported into the mitochondrial inner membrane. The phosphatidic acid reacts with cytidine triphosphate through a phosphatidate cytidyltransferase resulting in the release of a CDP-diacylglycerol (CDP-DG). The resulting compound reacts with a glycerol 3-phosphate through a CDP-diacylglycerol-glycerol-3-phosphate 3-phosphatidyltransferase resulting in the release of cytidine monophosphate and phosphatidylglycerophosphate (PGP). PGP reacts with phosphatidylglycerophosphatase GEP4 resulting in the release of phosphatidylglycerol (PG). PG reacts with a CDP-DG through a cardiolipin synthase resulting in the release of CL and cytidine monophosphate. Cardiolipin remodelling begins with the removal of an acyl chain to form 1-monolysocardiolipin (1-MLCL) via the lipase Cld1p. This is followed by the enzyme Taz1p transferring an acyl chain from a phospholipid (e.g. phosphatidylcholine) to reform cardiolipin.

Proteins:
Glycerol-3-phosphate O-acyltransferase 2 (GPT2, P36148); Glycerol-3-phosphate O-acyltransferase 1 (SCT1, P32784); acyl-CoA:lyso-phospholipid acyltransferase (ALE1, Q08548); Probable 1-acyl-sn-glycerol-3-phosphate acyltransferase (SLC1, P33333); Lipase 4 (TGL4, P36165); Lysophosphatidic acid:oleoyl-CoA acyltransferase 1 (LOA1, Q06508); Lipase 5 (TGL5, Q12043); CDP-diacylglycerol--glycerol-3-phosphate 3-phosphatidyltransferase (PGS1, P25578); Phosphatidate cytidylyltransferase, mitochondrial (TAM41, P53230); Phosphatidylglycerophosphatase GEP4, mitochondrial (GEP4, P38812); Protein UPS1, mitochondrial (UPS1, Q05776); Mitochondrial distribution and morphology protein 34 (MDM34, P53083); Phosphatidate cytidylyltransferase (CDS1, P38221); Mitochondrial distribution and morphology protein 35 (MDM35, O60200); Maintenance of mitochondrial morphology protein 1 (MMM1, P41800); Mitochondrial distribution and morphology protein 10 (MDM10, P18409); Mitochondrial distribution and morphology protein 12 (MDM12, Q92328); Cardiolipin synthase (CMP-forming) (CRD1, Q07560); lipase Cldp1 (CENPK1137D_3078, N1P9W4); transacylase Taz1p (CENPK1137D_1833, N1NWI7)

Metabolites:
(2E)-Hexadecenoyl-CoA; 1-MLCL(0:0/12:0/14:1(9Z)/14:1(9Z)); 1-palmitoylglycerol 3-phosphate; 2-MLCL(12:0/14:1(9Z)/14:1(9Z)/0:0); CDP-DG(12:0/14:1(9Z)); CDP-DG(14:1(9Z)/24:1(9Z)); CL(12:0/14:1(9Z)/14:1(9Z)/24:1(9Z)); Coenzyme A; Cytidine monophosphate; Cytidine triphosphate; Glycerol 3-phosphate; Glycerone phosphate; Hydrogen Ion; NADP; NADPH; PA(12:0/14:1(9Z)); PG(16:0/16:0); PGP(16:0/16:0); Palmityl-CoA; Phosphate; Pyrophosphate; Water

Reactions and transport:
1. Hydrogen Ion + Glycerone phosphate + NADPH => NADP + Glycerol 3-phosphate
2. (2E)-Hexadecenoyl-CoA + Glycerol 3-phosphate => Coenzyme A + 1-palmitoylglycerol 3-phosphate; catalysed by Glycerol-3-phosphate O-acyltransferase (GPT2, SCT1)
3. Palmityl-CoA + 1-palmitoylglycerol 3-phosphate => Coenzyme A + PA(12:0/14:1(9Z)); catalysed by oleoyl-CoA: lysophosphatidate acyltransferase (LOA1, ALE1, TGL4, SLC1, TGL5)
4. Transport: PA(12:0/14:1(9Z)) [Mitochondrial Outer Membrane] => PA(12:0/14:1(9Z)) [Inner Membrane]; transporter: Ups1/Mdm35p heterodimer (UPS1, MDM35)
5. Transport: PA(12:0/14:1(9Z)) [Endoplasmic Reticulum] => PA(12:0/14:1(9Z)) [Mitochondrial Outer Membrane]; transporter: ERMES COMPLEX (MMM1, MDM12, MDM10, MDM34)
6. PA(12:0/14:1(9Z)) + Cytidine triphosphate + Hydrogen Ion => CDP-DG(12:0/14:1(9Z)) + Pyrophosphate; catalysed by Phosphatidate cytidylyltransferase (CDS1, TAM41); EC 2.7.7.41
7. CDP-DG(12:0/14:1(9Z)) + Glycerol 3-phosphate => Cytidine monophosphate + PGP(16:0/16:0) + Hydrogen Ion; catalysed by CDP-diacylglycerol--glycerol-3-phosphate 3-phosphatidyltransferase (PGS1); EC 2.7.8.5
8. Water + PGP(16:0/16:0) => PG(16:0/16:0) + Phosphate; catalysed by Phosphatidylglycerophosphatase GEP4, mitochondrial (GEP4); EC 3.1.3.27
9. PG(16:0/16:0) + CDP-DG(14:1(9Z)/24:1(9Z)) => Cytidine monophosphate + Hydrogen Ion + CL(12:0/14:1(9Z)/14:1(9Z)/24:1(9Z)); catalysed by Cardiolipin synthase (CMP-forming) (CRD1); EC 2.7.8.41
10. CL(12:0/14:1(9Z)/14:1(9Z)/24:1(9Z)) => CL(12:0/14:1(9Z)/14:1(9Z)/24:1(9Z)) (the change is not specified)
11. CL(12:0/14:1(9Z)/14:1(9Z)/24:1(9Z)) => 1-MLCL(0:0/12:0/14:1(9Z)/14:1(9Z)); catalysed by lipase Cldp1 (CENPK1137D_3078)
12. 1-MLCL(0:0/12:0/14:1(9Z)/14:1(9Z)) => 2-MLCL(12:0/14:1(9Z)/14:1(9Z)/0:0)
13. 2-MLCL(12:0/14:1(9Z)/14:1(9Z)/0:0) => 2-MLCL(12:0/14:1(9Z)/14:1(9Z)/0:0) (the change is not specified)
14. 2-MLCL(12:0/14:1(9Z)/14:1(9Z)/0:0) => CL(12:0/14:1(9Z)/14:1(9Z)/24:1(9Z)); catalysed by transacylase Taz1p (CENPK1137D_1833)